Riboflavin metabolism in an organism or community that the file does not name
Subsystem of P. distasonis H1 (complicatedZ/CGP), a genome-scale metabolic model of an organism or community that the file does not name. It holds 9 reactions and 5 genes.
The model file names no subsystems; reactions are grouped by the subsystem or pathway that their identifiers have in BiGG, VMH, KEGG or MetaCyc, so a group may be only a fragment of its pathway.

1. D-ribulose 5-phosphate formate-lyase (L-3,4-dihydroxybutan-2-one 4-phosphate-forming) (rxn05040_c0), EC 4.1.99.12
   D-Ribulose5-phosphate => Formate + H+ + 3-4-dihydroxy-2-butanone4-phosphate  (cytosol)
   Genes: BHIDAHBG_04161

2. 5-amino-6-(D-ribitylamino)uracil butanedionetransferase (rxn03080_c0), EC 2.5.1.78
   4--1-D-Ribitylamino-5-aminouracil + 3-4-dihydroxy-2-butanone4-phosphate => 2 H2O + Phosphate + H+ + 6-7-Dimethyl-8--1-D-ribityllumazine  (cytosol)
   Genes: BHIDAHBG_01367

3. 6,7-Dimethyl-8-(1-D-ribityl)lumazine:6,7-dimethyl-8-(1-D-ribityl)lumazine 2,3-butanediyltransferase (rxn00048_c0), EC 2.5.1.9
   H+ + 2 6-7-Dimethyl-8--1-D-ribityllumazine => Riboflavin + 4--1-D-Ribitylamino-5-aminouracil  (cytosol)
   Genes: BHIDAHBG_01194

4. ATP:riboflavin 5'-phosphotransferase (rxn00392_c0), EC 2.7.1.26
   ATP + Riboflavin => ADP + FMN + H+  (cytosol)
   Genes: BHIDAHBG_03614

5. ATP:FMN adenylyltransferase (rxn00122_c0), EC 2.7.7.2
   ATP + FMN => PPi + FAD  (cytosol)
   Genes: BHIDAHBG_03614

6. GTP 7,8-8,9-dihydrolase (diphosphate-forming) (rxn00300_c0), EC 3.5.4.25
   3 H2O + GTP => PPi + Formate + 3 H+ + 2,5-Diamino-6-(5'-phosphoribosylamino)-4-pyrimidineone  (cytosol)
   Genes: BHIDAHBG_04161

7. 2,5-Diamino-6-hydroxy-4-(5-phosphoribosylamino)-pyrimidine 2-aminohydrolase (rxn02475_c0), EC 3.5.4.26
   H2O + H+ + 2,5-Diamino-6-(5'-phosphoribosylamino)-4-pyrimidineone => NH3 + 5-Amino-6--5-phosphoribosylaminouracil  (cytosol)
   Genes: BHIDAHBG_01966

8. 5-amino-6-(5-phosphoribitylamino)uracil:NADP+ 1'-oxidoreductase (rxn02474_c0), EC 1.1.1.193
   NADP + 5-Amino-6--5-phosphoribitylaminouracil <=> NADPH + H+ + 5-Amino-6--5-phosphoribosylaminouracil  (cytosol)
   Genes: BHIDAHBG_01966

9. 2,5-diamino-6-ribitylamino-4(3H)-pyrimidinone 5'-phosphate deaminase (rxn10506_c0), EC 3.5.4.-
   H2O + H+ + 2,5-diamino-6-ribitylamino-4(3H)-pyrimidinone 5'-phosphate => NH3 + 5-Amino-6--5-phosphoribitylaminouracil  (cytosol)
   Genes: BHIDAHBG_01966

Genes: BHIDAHBG_04161, BHIDAHBG_03614, BHIDAHBG_01367, BHIDAHBG_01194, BHIDAHBG_01966